AGORA2 Streptococcus salivarius JIM8777, a genome-scale metabolic model of Streptococcus salivarius JIM8777: subsystems with one or two reactions

- 2-Hydroxymuconate ⇌ 4-Oxalocrotonate in the cytosol. 4-oxalocrotonate tautomerase (EC 5.3.2.6), encoded by g.26457.CDS.729.
Subsystem: Benzoate degradation

- 4-Aminobutanal + H2O + NAD+ → 4-Aminobutanoate + 2 H+ + NADH in the cytosol. Aminobutyraldehyde Dehydrogenase (EC 1.2.1.-, 1.2.1.19, 1.2.1.3), encoded by g.26457.CDS.1684.
Subsystem: Beta-alanine metabolism

- acyl carrier protein + Acetyl-CoA ⇌ Acetyl-ACP + CoA in the cytosol. Acetyl Coenzyme A Acp Transacylase (EC 2.3.1.38), encoded by g.26457.CDS.776 and g.26457.CDS.215.
- acyl carrier protein + Malonyl-CoA ⇌ CoA + Malonyl-[acyl-carrier protein] in the cytosol. Malonyl Coenzyme A-Acp Transacylase (EC 2.3.1.85), encoded by g.26457.CDS.673.
Subsystem: Fatty acid oxidation

- Biotinyl-5-AMP + Diphosphate → ATP + Biotin + H+ in the cytosol. biotin-[acetyl-CoA-carboxylase] ligase, irreversible (EC 6.2.1.11, 6.3.4.9, 6.3.4.10, 6.3.4.11, 6.3.4.15), encoded by g.26457.CDS.70.
- Holocarboxylase (biotin covalent bound to Lys residue of apoC) + ATP + Bicarbonate → ADP + Carboxybiotin-carboxyl-carrier protein + H+ + phosphate in the cytosol. biotin-carboxyl-carrier-protein:carbon-dioxide ligase (ADP-forming), encoded by g.26457.CDS.372 and g.26457.CDS.70 and g.26457.CDS.665 and g.26457.CDS.70.
Subsystem: Biotin metabolism

- Dolichyl phosphate D-mannose, human liver homolog + 10 H2O ⇌ dolichyl phosphate(2-) + 10 H+ + 10 D-Mannose in the cytosol. Dolichyl-beta-D-mannosyl-phosphate dolichylphosphohydrolase, no gene assigned.
Subsystem: N-glycan degradation

- dTTP + D-Glucose 1-phosphate + H+ → dTDP-glucose(2-) + Diphosphate in the cytosol. Glucose-1-Phosphate Thymidylyltransferase (EC 2.7.7.24), encoded by g.26457.CDS.881.
- dTDP-glucose(2-) → dTDP-4-dehydro-6-deoxy-alpha-D-glucose(2-) + H2O in the cytosol. DTDPglucose 4, 6-Dehydratase (EC 4.2.1.46), encoded by g.26457.CDS.742.
Subsystem: Nucleotide sugar metabolism

- D-Galactarate → 5-Dehydro-4-deoxy-D-glucarate + H2O in the cytosol. galactarate dehydratase (EC 4.2.1.42), encoded by g.26457.CDS.742.
Subsystem: Ascorbate and aldarate metabolism

- L-Glutamyl-tRNA(Glu) + H+ + NADPH → L-Glutamate 1-semialdehyde + NADP+ + tRNA (Glu) in the cytosol. glutamyl-tRNA reductase (EC 1.2.1.70), no gene assigned.
- ATP + L-glutamate + tRNA (Glu) → AMP + L-Glutamyl-tRNA(Glu) + Diphosphate in the cytosol. Glutamyl-tRNA synthetase (EC 6.1.1.17), encoded by g.26457.CDS.1660.
Subsystem: tRNA Charging

- ATP + D-glycerate → D-Glycerate 2-phosphate + ADP + H+ in the cytosol. Glycerate Kinase (EC 2.7.1.165, 2.7.1.31), encoded by g.26457.CDS.1878.
- 2-phosphonatoglycolate(3-) + H2O → glycolate + phosphate in the cytosol. Phosphoglycolate Phosphatase (EC 3.1.3.18), encoded by g.26457.CDS.1266.
Subsystem: Glyoxylate and dicarboxylate metabolism

- GTP + H2O → 7,8-dihydroneopterin 3-triphosphate(4-) + Formate + H+ in the cytosol. GTP Cyclohydrolase I (EC 3.5.4.16), encoded by 347253.5.1473_1.peg.
Subsystem: Tetrahydrobiopterin metabolism

- CO2 + H2O ⇌ H+ + Bicarbonate in the cytosol. Carboxylic Acid Dissociation (EC 4.2.1.1), encoded by g.26457.CDS.1623 or g.26457.CDS.1461.
- Hydrogen peroxide + H+ + NADH ⇌ 2 H2O + NAD+ in the cytosol. NADH peroxidase, encoded by g.26457.CDS.1533 or g.26457.CDS.1533.
Subsystem: Miscellaneous

- dolichyl phosphate(2-) + GDP-alpha-D-mannose(2-) → Dolichyl phosphate D-mannose, human liver homolog + GDP in the cytosol. GDPmannose:Dolichyl-Phosphate O-Beta-D-Mannosyltransferase (EC 2.4.1.83), no gene assigned.
Subsystem: N-glycan metabolism

- CTP + 3-Deoxy-D-manno-2-octulosonate → CMP-3-deoxy-D-manno-octulosonate + Diphosphate in the cytosol. 3-deoxy-manno-octulosonate cytidylyltransferase (EC 2.7.7.38), encoded by g.26457.CDS.484.
- dTDP-4-dehydro-6-deoxy-L-mannose(2-) + H+ + NADPH ⇌ dTDP-L-rhamnose + NADP+ in the cytosol. dTDP-4-dehydrorhamnose reductase, reversible (EC 1.1.1.133), encoded by g.26457.CDS.1110 or g.26457.CDS.1110.
Subsystem: Lipopolysaccharide biosynthesis

- H2O + Diphosphate → H+ + 2 phosphate in the cytosol. Inorganic Diphosphatase (EC 3.6.1.1), encoded by g.26457.CDS.764.
Subsystem: Oxidative phosphorylation

- H2O + Raffinose → D-Fructose + Melibiose in the cytosol. raffinose hydrolyzing enzyme (EC 3.2.1.26), encoded by g.26457.CDS.1703 or g.26457.CDS.1013.
Subsystem: Plant polysaccharide degradation

- NAD+ + All-trans-Retinol ⇌ H+ + NADH + All-trans-Retinal in the cytosol. Retinol Dehydrogenase (All-Trans) (EC 1.1.1.1, 1.1.1.105), encoded by g.26457.CDS.1347 or g.26457.CDS.1045 or g.26457.CDS.1535.
Subsystem: Vitamin A metabolism

- ATP + Lipoate ⇌ lipoyl-AMP(1-) + Diphosphate in the cytosol. RE1944 (EC 2.3.1.65), encoded by g.26457.CDS.821.
Subsystem: Lipoate metabolism

- H2O + Sedoheptulose 1,7-bisphosphate → phosphate + Sedoheptulose 7-phosphate in the cytosol. Sedoheptulose 1,7-bisphosphate 1-phosphohydrolase, encoded by g.26457.CDS.553.
Subsystem: Carbon fixation in photosynthetic organisms

- 2 H+ + 2 superoxide → Hydrogen peroxide + O2 in the cytosol. Superoxide Dismutase (EC 1.15.1.1), encoded by g.26457.CDS.934.
- Hydrogen peroxide + Reduced thioredoxin → 2 H2O + Oxidized thioredoxin in the cytosol. hydrogen peroxide reductase (thioredoxin) (EC 1.11.1.7), encoded by g.26457.CDS.1577.
Subsystem: ROS detoxification

- H2O + Peptide-L-methionine + Oxidized thioredoxin ⇌ Peptide-L-methionine (R)-S-oxide + Reduced thioredoxin in the cytosol. Peptide-methionine thioredoxin-disulfide S-oxidoreductase, encoded by g.26457.CDS.1243.
Subsystem: Others

- H+ + NADPH + Oxidized thioredoxin ⇌ NADP+ + Reduced thioredoxin in the cytosol. Thioredoxin reductase (EC 1.8.1.9), encoded by g.26457.CDS.1517 or g.26457.CDS.1528.
- 2 Reduced glutathione + thiosulfate(2-) ⇌ Oxidized glutathione + Hydrogen sulfide + Sulfite in the cytosol. Thiosulfate thiol sulfurtransferase, encoded by g.26457.CDS.1388.
Subsystem: Sulfur metabolism

- N-[(R)-pantothenoyl]-L-cysteinate + ATP ⇌ N-((R)-4-Phosphopantothenoyl)-L-cysteine + ADP + H+ in the cytosol. ATP:Pantothenate 4-Phosphotransferase (EC 2.7.1.33), encoded by g.26457.CDS.1494.
Subsystem: CoA catabolism

- NAD+ + 5beta-cholestane-3alpha,7alpha,26-triol ⇌ H+ + NADH + 3alpha,7alpha-dihydroxy-5beta-cholestan-26-al in the cytosol. Alcohol Dehydrogenase Bile Acid Biosynthesis, encoded by g.26457.CDS.1347 or g.26457.CDS.1045 or g.26457.CDS.1535.
Subsystem: Bile acid synthesis